89093.5 (emmamglass/ProbioticsAndWomensHealth): Galactose metabolism
Organism: Ignavigranum ruoffiae
15 reactions and 25 genes.
The model file names no subsystems; reactions are grouped by the subsystem or pathway that their identifiers have in BiGG, VMH, KEGG or MetaCyc, so a group may be only a fragment of its pathway.
Gene identifiers with a prefix, such as sds:SDEG_0305, appear to be sequence matches in KEGG and can belong to other species.

1. Protein-N(pai)-phosphohistidine:sugar N(pai)-phosphotransferase (rxn06934_c), EC 2.7.1.69
   Dulcose + Protein N-pros-phosphohistidine ⇌ Galactitol 1-phosphate + Protein histidine  (cytosol)
   Genes: sds:SDEG_0305 or dpm:FNV33_02180 or laca:LAC1533_1953 or pft:JBW_00095 or aun:AWM73_07935 or acg:AWM71_02230 or ljo:LJ_0125

2. Protein-N(pai)-phosphohistidine:N-Acetyl-D-galactosamine N(pai)-phosphotransferase (rxn15728_c), EC 2.7.1.69
   N-Acetyl-beta-D-galactosamine + Protein N-pros-phosphohistidine ⇌ N-Acetyl-D-galactosamine 6-phosphate + Protein histidine  (cytosol)
   Genes: dpm:FNV33_03350 or jeh:EJN90_08960 or dpm:FNV33_03340 or abae:CL176_05885 or dpm:FNV33_03345

3. Protein-N(Pai)-Phosphohistidine:D-Galactosamine N(Pai)-Phosphotransferase (rxn11879_c), EC 2.7.1.69
   D-Chondrosamine + Protein N-pros-phosphohistidine ⇌ D-Galactosamine 6-phosphate + Protein histidine  (cytosol)
   Genes: jeh:EJN90_08960

4. Protein-N(pai)-phosphohistidine:sugar N(pai)-phosphotransferase (rxn15459_c), EC 2.7.1.69
   beta-Lactose + Protein N-pros-phosphohistidine ⇌ Lactose-6-phosphate + Protein histidine  (cytosol)
   Genes: erm:EYR00_14535 or ser:SERP1791

5. 4-epimerase (rxn38829_c), EC 5.1.3.2
   UDP-glucose ⇌ UDP-galactose  (cytosol)
   Genes: aui:APT62_03005 or jda:BW727_100247

6. UDPglucose:alpha-D-galactose-1-phosphate uridylyltransferase (rxn00701_c), EC 2.7.7.12
   D-Galactose 1-phosphate + UDP-glucose ⇌ UDP-galactose + Glucose-1-phosphate  (cytosol)
   Genes: adc:FOC79_02285

7. D-Galactose 6-phosphate ketol-isomerase (rxn02318_c), EC 5.3.1.26
   6-Phospho-D-galactose ⇌ D-Tagatose 6-phosphate  (cytosol)
   Genes: thl:TEH_24970 or ser:SERP1794

8. ATP:D-tagatose-6-phosphate 1-phosphotransferase (rxn33087_c), EC 2.7.1.11, 2.7.1.144, 2.7.1.56
   ATP + D-Tagatose 6-phosphate ⇌ ADP + H+ + D-Tagatose 1,6-biphosphate  (cytosol)
   Genes: eav:EH197_10230 or abae:CL176_07525

9. D-Tagatose 1,6-Bisphosphate D-Glyceraldehyde-3-Phosphate-Lyase (Glycerone-Phosphate-Forming) (rxn00787_c), EC 4.1.2.40
   D-Tagatose 1,6-biphosphate ⇌ Glycerone-phosphate + Glyceraldehyde3-phosphate  (cytosol)
   Genes: vte:BHY08_00990 or avs:AWM76_08815 or tkr:C7K43_06205

10. CTP:D-Tagatose 6-phosphate 1-phosphotransferase (rxn32803_c), EC 2.7.1.11
   CTP + D-Tagatose 6-phosphate ⇌ H+ + CDP + D-Tagatose 1,6-biphosphate  (cytosol)
   Genes: abae:CL176_07525

11. ITP:D-Tagatose 6-phosphate 1-phosphotransferase (rxn32571_c), EC 2.7.1.11
   ITP + D-Tagatose 6-phosphate ⇌ H+ + IDP + D-Tagatose 1,6-biphosphate  (cytosol)
   Genes: abae:CL176_07525

12. UTP:D-Tagatose 6-phosphate 1-phosphotransferase (rxn32492_c), EC 2.7.1.11
   UTP + D-Tagatose 6-phosphate ⇌ UDP + H+ + D-Tagatose 1,6-biphosphate  (cytosol)
   Genes: abae:CL176_07525

13. Stachyose Fructohydrolase (rxn33560_c), EC 3.2.1.26
   Stachyose + H2O ⇌ Manninotriose + D-Fructose  (cytosol)
   Genes: dpm:FNV33_05750

14. Sucrose Alpha-Glucohydrolase (rxn33488_c), EC 3.2.1.10, 3.2.1.20, 3.2.1.26
   H2O + Sucrose ⇌ D-Fructose + ALPHA-D-GLUCOSE  (cytosol)
   Genes: dpm:FNV33_05750

15. Raffinose Fructohydrolase (rxn31954_c), EC 3.2.1.26
   Melitose + H2O ⇌ Melibiose + D-Fructose  (cytosol)
   Genes: dpm:FNV33_05750

Genes: sds:SDEG_0305, dpm:FNV33_02180, laca:LAC1533_1953, pft:JBW_00095, aun:AWM73_07935, acg:AWM71_02230, ljo:LJ_0125, dpm:FNV33_03350, jeh:EJN90_08960, dpm:FNV33_03340, abae:CL176_05885, dpm:FNV33_03345, aui:APT62_03005, jda:BW727_100247, vte:BHY08_00990, avs:AWM76_08815, tkr:C7K43_06205, thl:TEH_24970, ser:SERP1794, erm:EYR00_14535, ser:SERP1791, eav:EH197_10230, abae:CL176_07525, dpm:FNV33_05750, adc:FOC79_02285